A KEGG organism pathway
Organism: Roseburia intestinalis M50/1 (Prokaryotes > Bacteria > Clostridia > Roseburia)
The steps and any description are KEGG's general ones. This genome's genes are matched to them by orthology.

## Reactions
* Carbamoyl phosphate => Carbamate. ATP + Carbamate <=> ADP + Carbamoyl phosphate (R01395, EC 2.7.2.2). Catalysed by carbamate kinase: ROI_29070.
* Ammonia => L-Glutamine. ATP + L-Glutamate + Ammonia <=> ADP + Orthophosphate + L-Glutamine (R00253, EC 6.3.1.2). Catalysed by glutamine synthetase: ROI_30090, ROI_12950.
* L-Glutamate <=> Ammonia. L-Glutamate + NADP+ + H2O <=> 2-Oxoglutarate + Ammonia + NADPH + H+ (R00248, EC 1.4.1.13, 1.4.1.4). Catalysed by glutamate dehydrogenase (NADP+): ROI_01880; glutamate synthase (NADPH) large chain: ROI_11740; glutamate synthase (NADPH) small chain: ROI_26450, ROI_11750.
* L-Glutamine => L-Glutamate. 2 L-Glutamate + NADP+ <=> L-Glutamine + 2-Oxoglutarate + NADPH + H+ (R00114, EC 1.4.1.13). Catalysed by glutamate synthase (NADPH) large chain: ROI_11740; glutamate synthase (NADPH) small chain: ROI_26450, ROI_11750.
* Hydroxylamine => Ammonia. Ammonia + NAD+ + H2O <=> Hydroxylamine + NADH + H+ (R00143, EC 1.7.99.1). Catalysed by hydroxylamine reductase: ROI_37590, ROI_29330.
* 2-Nitropropane => Nitrite. Ethylnitronate + Oxygen + Reduced FMN <=> Acetaldehyde + Nitrite + FMN + H2O (R00025, EC 1.13.12.16). Catalysed by nitronate monooxygenase: ROI_21600.

Name of this pathway: Nitrogen metabolism - Roseburia intestinalis M50/1
KEGG pathway rim00910
Class: Metabolism > Energy metabolism
